CLasA4_BM7 (cristalzucsd/Liberibacter): Steroid biosynthesis
Organism: an organism or community that the file does not name
10 reactions and 4 genes.

- H+ + Pyruvate + Glyceraldehyde 3-phosphate → CO2 + 1-deoxy-D-xylulose 5-phosphate in the cytosol. 1-deoxy-D-xylulose 5-phosphate synthase (EC 2.2.1.7), encoded by VBICanLib130745_0571.
- Nicotinamide adenine dinucleotide phosphate - reduced + H+ + 1-deoxy-D-xylulose 5-phosphate → Nicotinamide adenine dinucleotide phosphate + 2-C-methyl-D-erythritol 4-phosphate in the cytosol. 1-deoxy-D-xylulose reductoisomerase (EC 1.1.1.267), no gene assigned.
- H+ + CTP + 2-C-methyl-D-erythritol 4-phosphate → Diphosphate + 4-(cytidine 5'-diphospho)-2-C-methyl-D-erythritol in the cytosol. 2-C-methyl-D-erythritol 4-phosphate cytidylyltransferase (EC 2.7.7.60), no gene assigned.
- ATP + 4-(cytidine 5'-diphospho)-2-C-methyl-D-erythritol → H+ + ADP + 2-phospho-4-(cytidine 5'-diphospho)-2-C-methyl-D-erythritol in the cytosol. 4-(cytidine 5'-diphospho)-2-C-methyl-D-erythritol kinase (EC 2.7.1.148), no gene assigned.
- 2-phospho-4-(cytidine 5'-diphospho)-2-C-methyl-D-erythritol → CMP + 2-C-methyl-D-erythritol 2,4-cyclodiphosphate in the cytosol. 2-C-methyl-D-erythritol 2,4-cyclodiphosphate synthase (EC 4.6.1.12), no gene assigned.
- H+ + 2-C-methyl-D-erythritol 2,4-cyclodiphosphate → H2O + 1-hydroxy-2-methyl-2-(E)-butenyl 4-diphosphate in the cytosol. 2C-methyl-D-erythritol 2,4 cyclodiphosphate dehydratase, no gene assigned.
- H+ + Nicotinamide adenine dinucleotide - reduced + 1-hydroxy-2-methyl-2-(E)-butenyl 4-diphosphate → H2O + Nicotinamide adenine dinucleotide + Isopentenyl diphosphate in the cytosol. 1-hydroxy-2-methyl-2-(E)-butenyl 4-diphosphate reductase (ipdp) (EC 1.17.1.2), encoded by VBICanLib130745_0979.
- Isopentenyl diphosphate + Dimethylallyl diphosphate → Diphosphate + Geranyl diphosphate in the cytosol. Dimethylallyltranstransferase (EC 2.5.1.1), encoded by (VBICanLib130745_1062) or (VBICanLib130745_0490).
- Isopentenyl diphosphate + Geranyl diphosphate → Diphosphate + Farnesyl diphosphate in the cytosol. Geranyltranstransferase (EC 2.5.1.10), encoded by (VBICanLib130745_1062) or (VBICanLib130745_0490).
- Isopentenyl diphosphate ⇌ Dimethylallyl diphosphate in the cytosol. Isopentenyl-diphosphate D-isomerase (EC 5.3.3.2), no gene assigned.